Amino acids and related molecules in an organism or community that the file does not name
Subsystem of SRR9220115.asm1 (Gibbons-Lab/2021_microbiome_course_data), a genome-scale metabolic model of an organism or community that the file does not name. It holds 18 reactions and 18 genes.
The model file names no subsystems; reactions are grouped by the subsystem or pathway that their identifiers have in BiGG, VMH, KEGG or MetaCyc, so a group may be only a fragment of its pathway.

1. Tetrahydrodipicolinate acetyltransferase (APATi), EC 2.3.1.-, 2.3.1.89
   Acetyl-CoA + H2O + 2,3,4,5-Tetrahydrodipicolinate <=> N Acetyl L 2 amino 6 oxopimelate + CoA  (cytosol)
   Genes: k141_249_3
   Rhea 13085, 13086; KEGG R04364; MetaNetX MNXR95864

2. Acetyl L L diaminopimelate aminotransferase (APTA1i)
   N Acetyl L 2 amino 6 oxopimelate + L-Glutamate => N6 Acetyl LL 2 6 diaminopimelate + 2-Oxoglutarate  (cytosol)
   Genes: k141_202_27
   MetaNetX MNXR95903

3. N6 acetyl LL 2 6 diaminoheptanedioate amidohydrolase (ADPDA)
   N6 Acetyl LL 2 6 diaminopimelate + H2O <=> LL-2,6-Diaminoheptanedioate + Acetate  (cytosol)
   Genes: k141_283_81
   MetaNetX MNXR95477

4. Histidinol phosphate transaminase (HSTPTr), EC 2.6.1.9
   L-Glutamate + 3-(Imidazol-4-yl)-2-oxopropyl phosphate <=> 2-Oxoglutarate + L-Histidinol phosphate  (cytosol)
   Genes: k141_196_70
   Rhea 23744, 23745; KEGG R03243; MetaNetX MNXR95852

5. Ornithine transaminase (ORNTA_1), EC 2.6.1.13
   2-Oxoglutarate + L Ornithine => L-Glutamate 5-semialdehyde + L-Glutamate  (cytosol)
   Genes: k141_68_6
   Rhea 25160, 25161; KEGG R00667; MetaNetX MNXR102220

6. Gamma glutamyltransferase (GGTAe2), EC 3.4.19.13
   Reduced glutathione + H2O <=> Cys Gly + L-Glutamate  (extracellular space)
   Genes: k141_150_105
   Rhea 28807, 28808; KEGG R00494; MetaNetX MNXR100136

7. 3 hydroxyisobutyrate dehydrogenase (HIBD)
   3-Hydroxy-2-methylpropanoate + NAD+ => 2-Methyl-3-oxopropanoate + H+ + NADH  (cytosol)
   Genes: k141_224_25 or k141_262_5
   MetaNetX MNXR100632

8. Imidazole glycerol 3 phosphate synthase (IG3PS_1), EC 2.4.2.-, 4.1.3.-
   L-Glutamine + 5-[(5-phospho-1-deoxyribulos-1-ylamino)methylideneamino]-1-(5-phosphoribosyl)imidazole-4-carboxamide => 5-Amino-1-(5-Phospho-D-ribosyl)imidazole-4-carboxamide + D-erythro-1-(Imidazol-4-yl)glycerol 3-phosphate + L-Glutamate + H+  (cytosol)
   Genes: k141_196_66 or (k141_196_66 and k141_196_68)
   Rhea 24793, 24794; KEGG R04558; MetaNetX MNXR100811

9. Imidazoleglycerol phosphate dehydratase (IGPDH_1), EC 4.2.1.19
   D-erythro-1-(Imidazol-4-yl)glycerol 3-phosphate => H2O + 3-(Imidazol-4-yl)-2-oxopropyl phosphate  (cytosol)
   Genes: k141_196_69
   Rhea 11040, 11041; KEGG R03457; MetaNetX MNXR100813

10. Ornithine carbamoyltransferase (OCBT_1), EC 2.1.3.3
   Carbamoyl phosphate + L Ornithine <=> L-Citrulline + H+ + Phosphate  (cytosol)
   Genes: k141_213_6 or k141_47_15
   Rhea 19513, 19514; KEGG R01398; MetaNetX MNXR102137

11. Phosphoribosyl AMP cyclohydrolase (PRAMPC_1), EC 3.5.4.19
   H2O + 1-(5-Phosphoribosyl)-AMP => 1-(5-Phosphoribosyl)-5-[(5-phosphoribosylamino)methylideneamino]imidazole-4-carboxamide  (cytosol)
   Genes: k141_196_65
   Rhea 20049, 20050; KEGG R04037; MetaNetX MNXR103154

12. O succinylhomoserine lyase  methanethiol (SHSL3), EC 4.2.99.9
   Methanethiol + O-Succinyl-L-homoserine => H+ + L-Methionine + Succinate  (cytosol)
   Genes: k141_101_43
   MetaNetX MNXR104383

13. L methionine R oxide  H2O2 (METSR_R2)
   Hydrogen peroxide + L-Methionine => H2O + L methionine R oxide  (cytosol)
   Genes: k141_63_87
   MetaNetX MNXR101486

14. L methionine R oxide reductase  trdrd (METSR_R1)
   L methionine R oxide + Reduced thioredoxin => H2O + L-Methionine + Oxidized thioredoxin  (cytosol)
   Genes: k141_63_87
   MetaNetX MNXR101485

15. L methionine S oxide reductase  H2O2 (METSR_S2)
   Hydrogen peroxide + L-Methionine => H2O + L Methionine S oxide  (cytosol)
   Genes: k141_213_31
   MetaNetX MNXR101479

16. L methionine S oxide reductase  trdrd (METSR_S1), EC 1.8.4.13, 1.8.4.14
   L Methionine S oxide + Reduced thioredoxin => H2O + L-Methionine + Oxidized thioredoxin  (cytosol)
   Genes: k141_213_31
   KEGG R02025; MetaNetX MNXR101484

17. Tryptophanase  L cysteine (TRPAS1), EC 4.4.1.1, 4.4.1.28, 4.4.1.8
   L-Cysteine + H2O => Hydrogen sulfide + Ammonium + Pyruvate  (cytosol)
   Genes: k141_101_43
   Rhea 24931, 24932; KEGG R00782; MetaNetX MNXR96994

18. 2 keto 4 methylthiobutyrate transamination (UNK5)
   2-keto-4-methylthiobutyrate + L-Aspartate => L-Methionine + Oxaloacetate  (cytosol)
   Genes: k141_137_4
   MetaNetX MNXR105129